KBase model GCF_000230555.1: Glycerophospholipid metabolism
Organism: Pelagibacterium halotolerans B2
80 reactions and 13 genes.
The model file names no subsystems; reactions are grouped by the subsystem or pathway that their identifiers have in BiGG, VMH, KEGG or MetaCyc, so a group may be only a fragment of its pathway.

1. Lysophospholipase L1 (2-acylglycerophosphoethanolamine, n-C16:1) (periplasm) (rxn08807_c0), EC 3.1.1.5
   H2O + 1-Acyl-sn-glycero-3-phosphoethanolamine hexadec-9-enoyl <=> H+ + Glycerophosphoethanolamine + hexadecenoate  (cytosol)
   Genes: KKY_RS13210

2. Lysophospholipase L2 (2-acylglycerophosphoethanolamine, n-C12:0) (rxn08838_c0), EC 3.1.1.5
   H2O + 2-Acyl-sn-glycero-3-phosphoethanolamine dodecanoyl <=> H+ + Glycerophosphoethanolamine + ddca  (cytosol)
   Genes: KKY_RS13210

3. Lysophospholipase L1 (2-acylglycerophosphoethanolamine, n-C18:1) (periplasm) (rxn08809_c0), EC 3.1.1.5
   H2O + L-2-Lysophosphatidylethanolamine <=> H+ + Glycerophosphoethanolamine + octadecenoate  (cytosol)
   Genes: KKY_RS13210

4. Lysophospholipase L2 (2-acylglycerophosphoethanolamine, n-C16:0) (rxn08841_c0), EC 3.1.1.5
   H2O + 2-Acyl-sn-glycero-3-phosphoethanolamine (n-C16:0) <=> H+ + Palmitate + Glycerophosphoethanolamine  (cytosol)
   Genes: KKY_RS13210

5. Lysophospholipase L1 (2-acylglycerophosphotidate, n-C16:0) (periplasm) (rxn08799_c0), EC 3.1.1.5
   H2O + 1-hexadecanoyl-sn-glycerol 3-phosphate <=> 2 H+ + Glycerol-3-phosphate + Palmitate  (cytosol)
   Genes: KKY_RS13210

6. Lysophospholipase L2 (2-acylglycerophosphotidate, n-C12:0) (rxn08817_c0), EC 3.1.1.5
   H2O + 2-dodecanoyl-sn-glycerol 3-phosphate <=> 2 H+ + Glycerol-3-phosphate + ddca  (cytosol)
   Genes: KKY_RS13210

7. Lysophospholipase L1 (2-acylglycerophosphotidate, n-C12:0) (periplasm) (rxn08796_c0), EC 3.1.1.5
   H2O + 1-dodecanoyl-sn-glycerol 3-phosphate <=> H+ + Glycerol-3-phosphate + ddca  (cytosol)
   Genes: KKY_RS13210

8. Lysophospholipase L2 (2-acylglycerophosphotidate, n-C18:1) (rxn08823_c0), EC 3.1.1.5
   H2O + 2-octadec-11-enoyl-sn-glycerol 3-phosphate <=> 2 H+ + Glycerol-3-phosphate + octadecenoate  (cytosol)
   Genes: KKY_RS13210

9. Lysophospholipase L1 (2-acylglycerophosphotidate, n-C18:1) (periplasm) (rxn08802_c0), EC 3.1.1.5
   H2O + 1-octadec-11-enoyl-sn-glycerol 3-phosphate <=> 2 H+ + Glycerol-3-phosphate + octadecenoate  (cytosol)
   Genes: KKY_RS13210

10. sn-Glycerol-3-phosphate:NADP+ 2-oxidoreductase (rxn00612_c0), EC 1.1.1.94
   NADP + Glycerol-3-phosphate <=> NADPH + H+ + Glycerone-phosphate  (cytosol)
   Genes: KKY_RS15745
   KEGG R00844

11. sn-Glycerol-3-phosphate:NAD+ 2-oxidoreductase (rxn00611_c0), EC 1.1.1.8, 1.1.1.94
   NAD + Glycerol-3-phosphate <=> NADH + H+ + Glycerone-phosphate  (cytosol)
   Genes: KKY_RS15745
   KEGG R00842

12. sn-Glycerol-3-phosphate:(acceptor) 2-oxidoreductase (rxn00616_c0), EC 1.1.5.3, 1.1.99.5
   FAD + H+ + Glycerol-3-phosphate <=> Glycerone-phosphate + FADH2  (cytosol)
   Genes: KKY_RS04750
   KEGG R00848

13. glycerol-3-phosphate acyltransferase (C18:0) (rxn08551_c0), EC 2.3.1.15
   H+ + Glycerol-3-phosphate + Octadecanoyl-ACP => ACP + 1-octadecanoyl-sn-glycerol 3-phosphate  (cytosol)
   Genes: KKY_RS05450 and KKY_RS07765

14. Lysophospholipase L1 (2-acylglycerophosphotidate, n-C18:0) (periplasm) (rxn08801_c0), EC 3.1.1.5
   H2O + 1-octadecanoyl-sn-glycerol 3-phosphate <=> H+ + Glycerol-3-phosphate + ocdca  (cytosol)
   Genes: KKY_RS13210

15. Phosphatidylglycerol synthase (n-C16:0) (rxn09111_c0), EC 2.7.8.5
   Glycerol-3-phosphate + CDP-1,2-dihexadecanoylglycerol <=> CMP + Phosphatidylglycerophosphate dihexadecanoyl  (cytosol)
   Genes: KKY_RS10490

16. Phosphatidylglycerol synthase (n-C18:1) (rxn09114_c0), EC 2.7.8.5
   Glycerol-3-phosphate + CDP-1,2-dioctadec-11-enoylglycerol <=> CMP + Phosphatidylglycerophosphate dioctadec-11-enoyl  (cytosol)
   Genes: KKY_RS10490

17. Lysophospholipase L2 (2-acylglycerophosphotidate, n-C18:0) (rxn08822_c0), EC 3.1.1.5
   H2O + 2-octadecanoyl-sn-glycerol 3-phosphate <=> 2 H+ + Glycerol-3-phosphate + ocdca  (cytosol)
   Genes: KKY_RS13210

18. Lysophospholipase L2 (2-acylglycerophosphotidate, n-C16:1) (rxn08821_c0), EC 3.1.1.5
   H2O + 2-hexadec-9-enoyl-sn-glycerol 3-phosphate <=> 2 H+ + Glycerol-3-phosphate + hexadecenoate  (cytosol)
   Genes: KKY_RS13210

19. glycerol-3-phosphate acyltransferase (C12:0) (rxn08546_c0), EC 2.3.1.15
   Glycerol-3-phosphate + Dodecanoyl-ACP => ACP + 1-dodecanoyl-sn-glycerol 3-phosphate  (cytosol)
   Genes: KKY_RS05450 and KKY_RS07765

20. 1-tetradecanoyl-sn-glycerol 3-phosphate O-acyltransferase (n-C12:0) (rxn08083_c0), EC 2.3.1.51
   H+ + Dodecanoyl-ACP + 1-dodecanoyl-sn-glycerol 3-phosphate => ACP + 1,2-didodecanoyl-sn-glycerol 3-phosphate  (cytosol)
   Genes: KKY_RS16565

21. CDP-diacylglycerol synthetase (n-C12:0) (rxn08306_c0), EC 2.7.7.41
   CTP + 1,2-didodecanoyl-sn-glycerol 3-phosphate <=> PPi + H+ + CDP-1,2-didodecanoylglycerol  (cytosol)
   Genes: KKY_RS06455

22. Phosphatidylglycerol synthase (n-C12:0) (rxn09108_c0), EC 2.7.8.5
   Glycerol-3-phosphate + CDP-1,2-didodecanoylglycerol <=> CMP + Phosphatidylglycerophosphate didodecanoyl  (cytosol)
   Genes: KKY_RS10490

23. Phosphatidylglycerol synthase (n-C18:0) (rxn09113_c0), EC 2.7.8.5
   Glycerol-3-phosphate + CDP-1,2-dioctadecanoylglycerol <=> CMP + Phosphatidylglycerophosphate dioctadecanoyl  (cytosol)
   Genes: KKY_RS10490

24. phosphatidylglycerol phosphate phosphatase (n-C18:0) (rxn09106_c0), EC 3.1.3.27
   H2O + Phosphatidylglycerophosphate dioctadecanoyl => Phosphate + H+ + Phosphatidylglycerol dioctadecanoyl  (cytosol)

25. Lysophospholipase L2 (2-acylglycerophosphotidate, n-C16:0) (rxn08820_c0), EC 3.1.1.5
   H2O + 2-hexadecanoyl-sn-glycerol 3-phosphate <=> 2 H+ + Glycerol-3-phosphate + Palmitate  (cytosol)
   Genes: KKY_RS13210

26. glycerol-3-phosphate acyltransferase (C14:0) (rxn08547_c0), EC 2.3.1.15
   Glycerol-3-phosphate + Myristoyl-ACP => ACP + 1-tetradecanoyl-sn-glycerol 3-phosphate  (cytosol)
   Genes: KKY_RS05450 and KKY_RS07765

27. 1-tetradecanoyl-sn-glycerol 3-phosphate O-acyltransferase (n-C14:0) (rxn08084_c0), EC 2.3.1.51
   H+ + Myristoyl-ACP + 1-tetradecanoyl-sn-glycerol 3-phosphate => ACP + 1,2-ditetradecanoyl-sn-glycerol 3-phosphate  (cytosol)
   Genes: KKY_RS16565

28. CDP-diacylglycerol synthetase (n-C14:0) (rxn08307_c0), EC 2.7.7.41
   CTP + 1,2-ditetradecanoyl-sn-glycerol 3-phosphate <=> PPi + H+ + CDP-1,2-ditetradecanoylglycerol  (cytosol)
   Genes: KKY_RS06455

29. Phosphatidylglycerol synthase (n-C14:0) (rxn09109_c0), EC 2.7.8.5
   Glycerol-3-phosphate + CDP-1,2-ditetradecanoylglycerol <=> CMP + Phosphatidylglycerophosphate ditetradecanoyl  (cytosol)
   Genes: KKY_RS10490

30. Lysophospholipase L1 (2-acylglycerophosphotidate, n-C14:0) (periplasm) (rxn08797_c0), EC 3.1.1.5
   H2O + 1-tetradecanoyl-sn-glycerol 3-phosphate <=> H+ + Glycerol-3-phosphate + Myristic acid  (cytosol)
   Genes: KKY_RS13210

31. glycerol-3-phosphate acyltransferase (C18:1) (rxn08552_c0), EC 2.3.1.15
   2 H+ + Glycerol-3-phosphate + Octadecenoyl-ACP => ACP + 1-octadec-11-enoyl-sn-glycerol 3-phosphate  (cytosol)
   Genes: KKY_RS05450 and KKY_RS07765

32. 1-octadec-7-enoyl-sn-glycerol 3-phosphate O-acyltransferase (n-C18:1) (rxn08089_c0), EC 2.3.1.51
   H+ + Octadecenoyl-ACP + 1-octadec-11-enoyl-sn-glycerol 3-phosphate => ACP + 1,2-dioctadec-11-enoyl-sn-glycerol 3-phosphate  (cytosol)
   Genes: KKY_RS16565

33. CDP-diacylglycerol synthetase (n-C18:1) (rxn08312_c0), EC 2.7.7.41
   CTP + 1,2-dioctadec-11-enoyl-sn-glycerol 3-phosphate <=> PPi + H+ + CDP-1,2-dioctadec-11-enoylglycerol  (cytosol)
   Genes: KKY_RS06455

34. Phosphatidylglycerol synthase (n-C14:1) (rxn09110_c0), EC 2.7.8.5
   Glycerol-3-phosphate + CDP-1,2-ditetradec-7-enoylglycerol <=> CMP + Phosphatidylglycerophosphate ditetradec-7-enoyl  (cytosol)
   Genes: KKY_RS10490

35. Lysophospholipase L2 (2-acylglycerophosphotidate, n-C14:0) (rxn08818_c0), EC 3.1.1.5
   H2O + 2-tetradecanoyl-sn-glycerol 3-phosphate <=> 2 H+ + Glycerol-3-phosphate + Myristic acid  (cytosol)
   Genes: KKY_RS13210

36. glycerol-3-phosphate acyltransferase (C14:1) (rxn08548_c0), EC 2.3.1.15
   2 H+ + Glycerol-3-phosphate + Tetradecenoyl-ACP => ACP + 1-tetradec-7-enoyl-sn-glycerol 3-phosphate  (cytosol)
   Genes: KKY_RS05450 and KKY_RS07765

37. Lysophospholipase L1 (2-acylglycerophosphotidate, n-C14:1) (periplasm) (rxn08798_c0), EC 3.1.1.5
   H2O + 1-tetradec-7-enoyl-sn-glycerol 3-phosphate => 2 H+ + Glycerol-3-phosphate + tetradecenoate  (cytosol)
   Genes: KKY_RS13210

38. glycerol-3-phosphate acyltransferase (C16:1) (rxn08550_c0), EC 2.3.1.15
   2 H+ + Glycerol-3-phosphate + Hexadecenoyl-ACP => ACP + 1-hexadec-9-enoyl-sn-glycerol 3-phosphate  (cytosol)
   Genes: KKY_RS05450 and KKY_RS07765

39. 1-hexadec-7-enoyl-sn-glycerol 3-phosphate O-acyltransferase (n-C16:1) (rxn08087_c0), EC 2.3.1.51
   H+ + Hexadecenoyl-ACP + 1-hexadec-9-enoyl-sn-glycerol 3-phosphate => ACP + 1,2-dihexadec-9-enoyl-sn-glycerol 3-phosphate  (cytosol)
   Genes: KKY_RS16565

40. CDP-diacylglycerol synthetase (n-C16:1) (rxn08310_c0), EC 2.7.7.41
   CTP + 1,2-dihexadec-9-enoyl-sn-glycerol 3-phosphate <=> PPi + H+ + CDP-1,2-dihexadec-9-enoylglycerol  (cytosol)
   Genes: KKY_RS06455

41. Phosphatidylglycerol synthase (n-C16:1) (rxn09112_c0), EC 2.7.8.5
   Glycerol-3-phosphate + CDP-1,2-dihexadec-9-enoylglycerol <=> CMP + Phosphatidylglycerophosphate dihexadec-9-enoyl  (cytosol)
   Genes: KKY_RS10490

42. Lysophospholipase L1 (2-acylglycerophosphotidate, n-C16:1) (periplasm) (rxn08800_c0), EC 3.1.1.5
   H2O + 1-hexadec-9-enoyl-sn-glycerol 3-phosphate <=> 2 H+ + Glycerol-3-phosphate + hexadecenoate  (cytosol)
   Genes: KKY_RS13210

43. glycerol-3-phosphate acyltransferase (C16:0) (rxn08549_c0), EC 2.3.1.15
   2 H+ + Glycerol-3-phosphate + Palmitoyl-ACP => ACP + 1-hexadecanoyl-sn-glycerol 3-phosphate  (cytosol)
   Genes: KKY_RS05450 and KKY_RS07765

44. 1-hexadecanoyl-sn-glycerol 3-phosphate O-acyltransferase (n-C16:0) (rxn08086_c0), EC 2.3.1.51
   H+ + Palmitoyl-ACP + 1-hexadecanoyl-sn-glycerol 3-phosphate => ACP + 1,2-dihexadecanoyl-sn-glycerol 3-phosphate  (cytosol)
   Genes: KKY_RS16565

45. CDP-diacylglycerol synthetase (n-C16:0) (rxn08309_c0), EC 2.7.7.41
   CTP + 1,2-dihexadecanoyl-sn-glycerol 3-phosphate <=> PPi + H+ + CDP-1,2-dihexadecanoylglycerol  (cytosol)
   Genes: KKY_RS06455

46. Lysophospholipase L1 (2-acylglycerophosphoglycerol, n-C16:1) (periplasm) (rxn08814_c0), EC 3.1.1.5
   H2O + 1-Acyl-sn-glycero-3-phosphoglycerol hexadec-9-enoyl <=> H+ + Glycerophosphoglycerol + hexadecenoate  (cytosol)
   Genes: KKY_RS13210

47. Glycerophosphodiester phosphodiesterase (Glycerophosphoglycerol) (rxn08669_c0), EC 3.1.4.46
   H2O + Glycerophosphoglycerol => H+ + Glycerol-3-phosphate + Glycerol  (cytosol)
   Genes: KKY_RS01620 and KKY_RS08130 and KKY_RS07820

48. Lysophospholipase L2 (2-acylglycerophosphoglycerol, n-C12:0) (rxn08845_c0), EC 3.1.1.5
   H2O + 2-Acyl-sn-glycero-3-phosphoglycerol dodecanoyl <=> H+ + ddca + Glycerophosphoglycerol  (cytosol)
   Genes: KKY_RS13210

49. Lysophospholipase L1 (2-acylglycerophosphoethanolamine, n-C12:0) (periplasm) (rxn08803_c0), EC 3.1.1.5
   H2O + 1-Acyl-sn-glycero-3-phosphoethanolamine dodecanoyl <=> H+ + Glycerophosphoethanolamine + ddca  (cytosol)
   Genes: KKY_RS13210

50. Lysophospholipase L2 (2-acylglycerophosphoethanolamine, n-C18:1) (rxn08844_c0), EC 3.1.1.5
   H2O + 2-Acyl-sn-glycero-3-phosphoethanolamine octadec-11-enoyl <=> H+ + Glycerophosphoethanolamine + octadecenoate  (cytosol)
   Genes: KKY_RS13210

51. Lysophospholipase L2 (2-acylglycerophosphoethanolamine, n-C14:0) (rxn08839_c0), EC 3.1.1.5
   H2O + 2-Acyl-sn-glycero-3-phosphoethanolamine tetradecanoyl <=> H+ + Glycerophosphoethanolamine + Myristic acid  (cytosol)
   Genes: KKY_RS13210

52. Lysophospholipase L2 (2-acylglycerophosphoethanolamine, n-C18:0) (rxn08843_c0), EC 3.1.1.5
   H2O + 2-Acyl-sn-glycero-3-phosphoethanolamine (n-C18:0) <=> H+ + Glycerophosphoethanolamine + ocdca  (cytosol)
   Genes: KKY_RS13210

53. Lysophospholipase L1 (2-acylglycerophosphoethanolamine, n-C14:0) (periplasm) (rxn08804_c0), EC 3.1.1.5
   H2O + 1-Acyl-sn-glycero-3-phosphoethanolamine tetradecanoyl <=> H+ + Glycerophosphoethanolamine + Myristic acid  (cytosol)
   Genes: KKY_RS13210

54. sn-Glycero-3-phosphoethanolamine glycerophosphohydrolase (rxn01073_c0), EC 3.1.4.2, 3.1.4.46
   H2O + Glycerophosphoethanolamine => H+ + Glycerol-3-phosphate + Aminoethanol  (cytosol)
   Genes: KKY_RS01620 and KKY_RS07820 and KKY_RS08130
   KEGG R01470

55. ethanolamine ammonia-lyase (acetaldehyde-forming) (rxn00539_c0), EC 4.3.1.7
   Aminoethanol => NH3 + Acetaldehyde  (cytosol)
   Genes: KKY_RS18640 or KKY_RS18635
   KEGG R00749

56. Lysophospholipase L1 (2-acylglycerophosphoethanolamine, n-C16:0) (periplasm) (rxn08806_c0), EC 3.1.1.5
   H2O + 1-Acyl-sn-glycero-3-phosphoethanolamine hexadecanoyl <=> H+ + Palmitate + Glycerophosphoethanolamine  (cytosol)
   Genes: KKY_RS13210

57. Lysophospholipase L1 (2-acylglycerophosphoglycerol, n-C16:0) (periplasm) (rxn08813_c0), EC 3.1.1.5
   H2O + 1-Acyl-sn-glycero-3-phosphoglycerol hexadecanoyl <=> H+ + Palmitate + Glycerophosphoglycerol  (cytosol)
   Genes: KKY_RS13210

58. Lysophospholipase L2 (2-acylglycerophosphoglycerol, n-C16:0) (rxn08848_c0), EC 3.1.1.5
   H2O + 2-Acyl-sn-glycero-3-phosphoglycerol hexadecanoyl <=> H+ + Palmitate + Glycerophosphoglycerol  (cytosol)
   Genes: KKY_RS13210

59. Lysophospholipase L1 (2-acylglycerophosphoglycerol, n-C18:0) (periplasm) (rxn08815_c0), EC 3.1.1.5
   H2O + 1-Acyl-sn-glycero-3-phosphoglycerol octadecanoyl <=> H+ + ocdca + Glycerophosphoglycerol  (cytosol)
   Genes: KKY_RS13210

60. Lysophospholipase L2 (2-acylglycerophosphoglycerol, n-C18:0) (rxn08850_c0), EC 3.1.1.5
   H2O + 2-Acyl-sn-glycero-3-phosphoglycerol octadecanoyl <=> H+ + ocdca + Glycerophosphoglycerol  (cytosol)
   Genes: KKY_RS13210

61. Lysophospholipase L1 (2-acylglycerophosphoglycerol, n-C14:1) (periplasm) (rxn08812_c0), EC 3.1.1.5
   H2O + 1-Acyl-sn-glycero-3-phosphoglycerol tetradec-7-enoyl <=> H+ + Glycerophosphoglycerol + tetradecenoate  (cytosol)
   Genes: KKY_RS13210

62. Lysophospholipase L2 (2-acylglycerophosphoglycerol, n-C14:0) (rxn08846_c0), EC 3.1.1.5
   H2O + 2-Acyl-sn-glycero-3-phosphoglycerol tetradecanoyl <=> H+ + Glycerophosphoglycerol + Myristic acid  (cytosol)
   Genes: KKY_RS13210

63. Lysophospholipase L2 (2-acylglycerophosphoglycerol, n-C18:1) (rxn08851_c0), EC 3.1.1.5
   H2O + 2-Acyl-sn-glycero-3-phosphoglycerol octadec-11-enoyl <=> H+ + Glycerophosphoglycerol + octadecenoate  (cytosol)
   Genes: KKY_RS13210

64. Lysophospholipase L1 (2-acylglycerophosphoglycerol, n-C12:0) (periplasm) (rxn08810_c0), EC 3.1.1.5
   H2O + 1-Acyl-sn-glycero-3-phosphoglycerol dodecanoyl <=> H+ + ddca + Glycerophosphoglycerol  (cytosol)
   Genes: KKY_RS13210

65. Lysophospholipase L1 (2-acylglycerophosphoglycerol, n-C14:0) (periplasm) (rxn08811_c0), EC 3.1.1.5
   H2O + 1-Acyl-sn-glycero-3-phosphoglycerol tetradecanoyl <=> H+ + Glycerophosphoglycerol + Myristic acid  (cytosol)
   Genes: KKY_RS13210

66. Lysophospholipase L1 (2-acylglycerophosphoglycerol, n-C18:1) (periplasm) (rxn08816_c0), EC 3.1.1.5
   H2O + 1-Acyl-sn-glycero-3-phosphoglycerol octadec-11-enoyl <=> H+ + Glycerophosphoglycerol + octadecenoate  (cytosol)
   Genes: KKY_RS13210

67. Lysophospholipase L2 (2-acylglycerophosphoglycerol, n-C16:1) (rxn08849_c0), EC 3.1.1.5
   H2O + 2-Acyl-sn-glycero-3-phosphoglycerol hexadec-9-enoyl <=> H+ + Glycerophosphoglycerol + hexadecenoate  (cytosol)
   Genes: KKY_RS13210

68. Lysophospholipase L2 (2-acylglycerophosphoethanolamine, n-C16:1) (rxn08842_c0), EC 3.1.1.5
   H2O + 2-Acyl-sn-glycero-3-phosphoethanolamine hexadec-9-enoyl <=> H+ + Glycerophosphoethanolamine + hexadecenoate  (cytosol)
   Genes: KKY_RS13210

69. Lysophospholipase L1 (2-acylglycerophosphoethanolamine, n-C14:1) (periplasm) (rxn08805_c0), EC 3.1.1.5
   H2O + 1-Acyl-sn-glycero-3-phosphoethanolamine tetradec-7-enoyl <=> H+ + Glycerophosphoethanolamine + tetradecenoate  (cytosol)
   Genes: KKY_RS13210

70. 1-tetradec-7-enoyl-sn-glycerol 3-phosphate O-acyltransferase (n-C14:1) (rxn08085_c0), EC 2.3.1.51
   H+ + Tetradecenoyl-ACP + 1-tetradec-7-enoyl-sn-glycerol 3-phosphate => ACP + 1,2-ditetradec-7-enoyl-sn-glycerol 3-phosphate  (cytosol)
   Genes: KKY_RS16565

71. CDP-diacylglycerol synthetase (n-C14:1) (rxn08308_c0), EC 2.7.7.41
   CTP + 1,2-ditetradec-7-enoyl-sn-glycerol 3-phosphate <=> PPi + H+ + CDP-1,2-ditetradec-7-enoylglycerol  (cytosol)
   Genes: KKY_RS06455

72. 1-octadecanoyl-sn-glycerol 3-phosphate O-acyltransferase (n-C18:0) (rxn08088_c0), EC 2.3.1.51
   2 H+ + Octadecanoyl-ACP + 1-octadecanoyl-sn-glycerol 3-phosphate => ACP + 1,2-dioctadecanoyl-sn-glycerol 3-phosphate  (cytosol)
   Genes: KKY_RS16565

73. CDP-diacylglycerol synthetase (n-C18:0) (rxn08311_c0), EC 2.7.7.41
   CTP + 1,2-dioctadecanoyl-sn-glycerol 3-phosphate <=> PPi + H+ + CDP-1,2-dioctadecanoylglycerol  (cytosol)
   Genes: KKY_RS06455

74. Phosphatidylserine syntase (n-C18:0) (rxn09210_c0), EC 2.7.8.8
   L-Serine + CDP-1,2-dioctadecanoylglycerol => CMP + 2 H+ + phosphatidylserine dioctadecanoyl  (cytosol)

75. Phosphatidylserine decarboxylase (n-C18:0) (rxn09202_c0), EC 4.1.1.65
   2 H+ + phosphatidylserine dioctadecanoyl => CO2 + phosphatidylethanolamine dioctadecanoyl  (cytosol)

76. sn-Glycero-3-phosphocholine glycerophosphohydrolase (rxn00758_c0), EC 3.1.4.2, 3.1.4.46
   H2O + Glycerophosphocholine => H+ + Glycerol-3-phosphate + Choline  (cytosol)
   Genes: KKY_RS01620 and KKY_RS08130 and KKY_RS07820
   KEGG R01030

77. Lysophospholipase L2 (2-acylglycerophosphoglycerol, n-C14:1) (rxn08847_c0), EC 3.1.1.5
   H2O + 2-Acyl-sn-glycero-3-phosphoglycerol tetradec-7-enoyl => H+ + Glycerophosphoglycerol + tetradecenoate  (cytosol)
   Genes: KKY_RS13210

78. Lysophospholipase L2 (2-acylglycerophosphoethanolamine, n-C14:1) (rxn08840_c0), EC 3.1.1.5
   H2O + 2-Acyl-sn-glycero-3-phosphoethanolamine tetradec-7-enoyl => H+ + Glycerophosphoethanolamine + tetradecenoate  (cytosol)
   Genes: KKY_RS13210

79. Lysophospholipase L1 (2-acylglycerophosphoethanolamine, n-C18:0) (periplasm) (rxn08808_c0), EC 3.1.1.5
   H2O + H+ + L-2-Lysophosphatidylethanolamine => Glycerophosphoethanolamine + ocdca  (cytosol)
   Genes: KKY_RS13210

80. Lysophospholipase L2 (2-acylglycerophosphotidate, n-C14:1) (rxn08819_c0), EC 3.1.1.5
   H2O + 2-tetradec-7-enoyl-sn-glycerol 3-phosphate => 2 H+ + Glycerol-3-phosphate + tetradecenoate  (cytosol)
   Genes: KKY_RS13210